Organism: Rattus norvegicus
Category: Metabolic

Description:
A triglyceride (TG, triacylglycerol, TAG, or triacylglyceride) is an ester derived from glycerol and three fatty acids. Triglycerides are the main constituents of body fat in humans and other animals, as well as vegetable fat. They are also present in the blood to enable the bidirectional transference of adipose fat and blood glucose from the liver, and are a major component of human skin oils (Wikipedia). De novo biosynthesis of triglycerides is also known as the phosphatidic acid pathway, and it is mainly associated with the liver and adipose tissue. All membrane-localized enzymes are coloured dark green in the image. First, dihydroxyacetone phosphate (or glycerone phosphate) from glycolysis is used by the cytosolic enzyme glycerol-3-phosphate dehydrogenase [NAD(+)] to synthesize sn-glycerol 3-phosphate. Second, the mitochondrial outer membrane enzyme glycerol-3-phosphate acyltransferase esterifies an acyl-group to the sn-1 position of sn-glycerol 3-phosphate to form 1-acyl-sn-glycerol 3-phosphate (lysophosphatidic acid or LPA). The next three steps are localized to the endoplasmic reticulum membrane. The enzyme 1-acyl-sn-glycerol-3-phosphate acyltransferase converts LPA into phosphatidic acid (1,2-diacyl-sn-glycerol 3-phosphate) by esterifying an acyl-group to the sn-2 position of the glycerol backbone. Next, magnesium-dependent phosphatidate phosphatase catalyzes the conversion of phosphatidic acid into diacylglycerol. Last, the enzyme diacylglycerol O-acyltransferase synthesizes triacylglycerol from diacylglycerol and a fatty acyl-CoA.

Steps:
1. NADH + Dihydroxyacetone phosphate + Hydrogen Ion => NAD + Glycerol 3-phosphate; catalyst: Glycerol-3-phosphate dehydrogenase [NAD(+)], cytoplasmic (Gpd1l)
2. Tetradecanoyl-CoA + Glycerol 3-phosphate => Coenzyme A + LPA(14:0/0:0); catalyst: Glycerol-3-phosphate acyltransferase 2, mitochondrial (Gpat2)
3. Transport: LPA(14:0/0:0) [Mitochondrial Outer Membrane] => LPA(14:0/0:0) [Endoplasmic Reticulum Membrane]
4. Arachidonyl-CoA + LPA(14:0/0:0) => Coenzyme A + PA(14:0/20:4(5Z,8Z,11Z,14Z)); catalyst: 1-acylglycerol-3-phosphate O-acyltransferase 1
5. PA(14:0/20:4(5Z,8Z,11Z,14Z)) + Water => DG(14:0/20:4(5Z,8Z,11Z,14Z)/0:0) + Phosphate; catalyst: Lipin 2
6. Tetracosanoyl-CoA + DG(14:0/20:4(5Z,8Z,11Z,14Z)/0:0) => Coenzyme A + TG(14:0/20:4(5Z,8Z,11Z,14Z)/24:0); catalyst: Diacylglycerol O-acyltransferase (Dgat1)

Linked pathways:
Glycolysis via Dihydroxyacetone phosphate

Proteins:
Glycerol-3-phosphate dehydrogenase [NAD(+)] (Gpd1l, D3ZAP9); Glycerol-3-phosphate acyltransferase 2, mitochondrial (Gpat2, D3ZI76); 1-acylglycerol-3-phosphate O-acyltransferase 1; Lipin 2; Diacylglycerol O-acyltransferase 1 (Dgat1, Q9ERM3)

Metabolites:
Arachidonyl-CoA; Coenzyme A; DG(14:0/20:4(5Z,8Z,11Z,14Z)/0:0); Dihydroxyacetone phosphate; Glycerol 3-phosphate; Hydrogen Ion; LPA(14:0/0:0); NAD; NADH; PA(14:0/20:4(5Z,8Z,11Z,14Z)); Phosphate; TG(14:0/20:4(5Z,8Z,11Z,14Z)/24:0); Tetracosanoyl-CoA; Tetradecanoyl-CoA; Water

Pathway: De Novo Triacylglycerol Biosynthesis TG(14:0/20:4(5Z,8Z,11Z,14Z)/24:0) (SMP0088282, PW089301)